# Butanoate metabolism - Mannheimia haemolytica USDA-ARS-USMARC-185
KEGG pathway mht00650
Organism: Mannheimia haemolytica USDA-ARS-USMARC-185 (Prokaryotes > Bacteria > other Gammaproteobacteria > Mannheimia)
Derived from the reference map by orthology, which does not show that the pathway is active here.
Only part of this genome's gene assignments is listed here.
Class: Metabolism > Carbohydrate metabolism

Reactions:
Succinate semialdehyde => Succinate. Succinate semialdehyde + NAD+ + H2O <=> Succinate + NADH + H+ (R00713, EC 1.2.1.16). Catalysed by succinate-semialdehyde dehydrogenase / glutarate-semialdehyde dehydrogenase: gabD (D648_2340).
Succinate semialdehyde => Succinate. Succinate semialdehyde + NADP+ + H2O <=> Succinate + NADPH + H+ (R00714, EC 1.2.1.16, 1.2.1.79). Catalysed by succinate-semialdehyde dehydrogenase / glutarate-semialdehyde dehydrogenase: gabD.
Succinate <=> Fumarate. Quinone + Succinate <=> Hydroquinone + Fumarate (R02164, EC 1.3.5.1). Catalysed by succinate dehydrogenase flavoprotein subunit: D648_24710; succinate dehydrogenase iron-sulfur subunit: D648_24700; succinate dehydrogenase subunit C: D648_24690; succinate dehydrogenase subunit D: D648_24680.
Pyruvate => Acetyl-CoA. Acetyl-CoA + Formate <=> CoA + Pyruvate (R00212, EC 2.3.1.54). Catalysed by formate C-acetyltransferase: pflB (D648_5910).
Pyruvate => (S)-2-Acetolactate. (S)-2-Acetolactate + CO2 <=> 2 Pyruvate (R00226, EC 2.2.1.6). Catalysed by acetolactate synthase I/II/III large subunit: D648_12890, D648_5600; acetolactate synthase I/III small subunit: D648_12880; acetolactate synthase II small subunit: D648_5590.
Butanal => Butanoyl-CoA. Butanal + CoA + NAD+ <=> Butanoyl-CoA + NADH + H+ (R01172, EC 1.2.1.10). Catalysed by acetaldehyde dehydrogenase / alcohol dehydrogenase: D648_17620.
Glutaconyl-1-CoA => Crotonoyl-CoA. Glutaconyl-1-CoA <=> Crotonoyl-CoA + CO2 (R03028, EC 1.3.8.6, 7.2.4.5). Catalysed by carboxybiotin decarboxylase: D648_4970.
